Metabolic pathways - Flavivirga abyssicola (part 6 of 7)
KEGG pathway fay01100
Organism: Flavivirga abyssicola (Prokaryotes > Bacteria > Bacteroidota > Flavivirga)
Derived from the reference map by orthology, which does not show that the pathway is active here.

[Further reactions]
* L-Phenylalanine <=> L-Tyrosine. Tetrahydrobiopterin + L-Phenylalanine + Oxygen <=> Dihydrobiopterin + L-Tyrosine + H2O (R01795, EC 1.14.16.1). Catalysed by phenylalanine-4-hydroxylase: Q4Q34_03565.
* Mandelonitrile <=> Prunasin. Prunasin + H2O <=> Mandelonitrile + D-Glucose (R02558, EC 3.2.1.21). Catalysed by beta-glucosidase: Q4Q34_01865, Q4Q34_03855, bglX (Q4Q34_04490), Q4Q34_10490, Q4Q34_10570, Q4Q34_18235, Q4Q34_18240.
* Prunasin <=> Amygdalin. Prunasin + D-Glucose <=> Amygdalin + H2O (R02985, EC 3.2.1.21). Catalysed by beta-glucosidase: Q4Q34_01865, Q4Q34_03855, bglX, Q4Q34_10490, Q4Q34_10570, Q4Q34_18235, Q4Q34_18240.
* Quercetin <=> Isoquercitrin. Isoquercitrin + H2O <=> Quercetin + beta-D-Glucose (R13065, EC 3.2.1.21). Catalysed by beta-glucosidase: Q4Q34_01865, Q4Q34_03855, bglX, Q4Q34_10490, Q4Q34_10570, Q4Q34_18235, Q4Q34_18240.
* 4-Coumaryl alcohol <=> p-Hydroxyphenyl lignin (R04007, EC 1.11.1.21). Catalysed by catalase-peroxidase: katG.
* Coniferyl alcohol <=> Guaiacyl lignin (R02596, EC 1.11.1.21). Catalysed by catalase-peroxidase: katG.
* Sinapyl alcohol <=> Syringyl lignin (R03919, EC 1.11.1.21). Catalysed by catalase-peroxidase: katG.
* Itaconate <=> Itaconyl-CoA. ATP + Itaconate + CoA <=> ADP + Orthophosphate + Itaconyl-CoA (R02404, EC 6.2.1.5). Catalysed by succinyl-CoA synthetase alpha subunit: sucD; succinyl-CoA synthetase beta subunit: sucC.
* 2-Aminomuconate <=> gamma-Oxalocrotonate. 2-Aminomuconate + H2O <=> gamma-Oxalocrotonate + Ammonia (R03887, EC 3.5.99.5). Catalysed by 2-aminomuconate deaminase: Q4Q34_02550.
* GTP <=> Guanosine 3'-diphosphate 5'-triphosphate. ATP + GTP <=> AMP + Guanosine 3'-diphosphate 5'-triphosphate (R00429, EC 2.7.6.5). Catalysed by GTP diphosphokinase / guanosine-3',5'-bis(diphosphate) 3'-diphosphatase: Q4Q34_00505.
* Guanosine 3'-diphosphate 5'-triphosphate <=> Guanosine 3',5'-bis(diphosphate). Guanosine 3'-diphosphate 5'-triphosphate + H2O <=> Guanosine 3',5'-bis(diphosphate) + Orthophosphate (R03409, EC 3.6.1.11, 3.6.1.40). Catalysed by exopolyphosphatase / guanosine-5'-triphosphate,3'-diphosphate pyrophosphatase: Q4Q34_16550.
* Guanosine 3',5'-bis(diphosphate) <=> GDP. Guanosine 3',5'-bis(diphosphate) + H2O <=> GDP + Diphosphate (R00336, EC 3.1.7.2). Catalysed by GTP diphosphokinase / guanosine-3',5'-bis(diphosphate) 3'-diphosphatase: Q4Q34_00505.
* GDP <=> GTP. GTP + Pyruvate <=> GDP + Phosphoenolpyruvate (R00430, EC 2.7.1.40). Catalysed by pyruvate kinase: pyk.
* GTP <=> 3',5'-Cyclic GMP. GTP <=> 3',5'-Cyclic GMP + Diphosphate (R00434, EC 4.6.1.1). Catalysed by adenylate cyclase: Q4Q34_14310.
* Xanthosine 5'-phosphate <=> Xanthosine. Xanthosine 5'-phosphate + H2O <=> Xanthosine + Orthophosphate (R02719, EC 3.1.3.5). Catalysed by 5'-nucleotidase: Q4Q34_19540; 5'/3'-nucleotidase: surE.
* Xanthosine <=> Xanthine. Xanthosine + Orthophosphate <=> Xanthine + alpha-D-Ribose 1-phosphate (R02297, EC 2.4.2.1). Catalysed by purine-nucleoside phosphorylase: Q4Q34_10990; purine-nucleoside phosphorylase: deoD; purine/pyrimidine-nucleoside phosphorylase: Q4Q34_09120.
* dGTP <=> dGMP. dGTP + H2O <=> dGMP + Diphosphate (R01855, EC 3.6.1.-). Catalysed by XTP/dITP diphosphohydrolase: Q4Q34_00500.
* dGTP <=> Deoxyguanosine. dGTP + H2O <=> Deoxyguanosine + Triphosphate (R01856, EC 3.1.5.1). Catalysed by dGTPase: Q4Q34_09170.
* Deoxyguanosine <=> dGMP. dGMP + H2O <=> Deoxyguanosine + Orthophosphate (R01968, EC 3.1.3.5). Catalysed by 5'-nucleotidase: Q4Q34_19540; 5'/3'-nucleotidase: surE.
* Deoxyguanosine <=> Guanine. Deoxyguanosine + Orthophosphate <=> Guanine + 2-Deoxy-D-ribose 1-phosphate (R01969, EC 2.4.2.1). Catalysed by purine-nucleoside phosphorylase: Q4Q34_10990; purine-nucleoside phosphorylase: deoD.
* Dihydrofolate <=> Folate. Dihydrofolate + NAD+ <=> Folate + NADH + H+ (R02235, EC 1.5.1.3). Catalysed by dihydrofolate reductase: Q4Q34_04375.
* Folate <=> Tetrahydrofolate. Tetrahydrofolate + 2 NAD+ <=> Folate + 2 NADH + 2 H+ (R00937, EC 1.5.1.3). Catalysed by dihydrofolate reductase: Q4Q34_04375.
* Tetrahydrofolate <=> 10-Formyltetrahydrofolate. 10-Formyltetrahydrofolate + H2O <=> Formate + Tetrahydrofolate (R00944, EC 3.5.1.10). Catalysed by formyltetrahydrofolate deformylase: purU (Q4Q34_13850).
* Folinic acid <=> 5,10-Methenyltetrahydrofolate. ATP + Folinic acid + H+ <=> ADP + Orthophosphate + 5,10-Methenyltetrahydrofolate (R02301, EC 6.3.3.2). Catalysed by 5-formyltetrahydrofolate cyclo-ligase: Q4Q34_05950.
* Tetrahydrofolate <=> 10-Formyltetrahydrofolate. L-Methionyl-tRNA + 10-Formyltetrahydrofolate <=> Tetrahydrofolate + N-Formylmethionyl-tRNA (R03940, EC 2.1.2.9). Catalysed by methionyl-tRNA formyltransferase: fmt (Q4Q34_14360).
* Tetrahydrofolate <=> 5,10-Methenyltetrahydrofolate. 5'-Phosphoribosylglycinamide + 5,10-Methenyltetrahydrofolate + H2O <=> 5'-Phosphoribosyl-N-formylglycinamide + Tetrahydrofolate (R04326, EC 2.1.2.2). Catalysed by phosphoribosylglycinamide formyltransferase 1: Q4Q34_08210, Q4Q34_17475.
* Folate <=> Tetrahydrofolate. Tetrahydrofolate + 2 NADP+ <=> Folate + 2 NADPH + 2 H+ (R00940, EC 1.5.1.3). Catalysed by dihydrofolate reductase: Q4Q34_04375.
* Dihydrofolate <=> Folate. Dihydrofolate + NADP+ <=> Folate + NADPH + H+ (R02236, EC 1.5.1.3). Catalysed by dihydrofolate reductase: Q4Q34_04375.
* L-Methionine <=> Methanethiol. O-Acetyl-L-homoserine + Methanethiol <=> L-Methionine + Acetate (R00651, EC 2.5.1.49). Catalysed by O-acetylhomoserine (thiol)-lyase: Q4Q34_10105.
* Thiosulfate <=> Sulfite. Thiosulfate + Cyanide ion <=> Sulfite + Thiocyanate (R01931, EC 2.8.1.1). Catalysed by thiosulfate/3-mercaptopyruvate sulfurtransferase: Q4Q34_16795, Q4Q34_18055.
* Adenosine <=> Adenine. Adenosine + Orthophosphate <=> Adenine + alpha-D-Ribose 1-phosphate (R01561, EC 2.4.2.1). Catalysed by purine-nucleoside phosphorylase: Q4Q34_10990; purine-nucleoside phosphorylase: deoD; purine/pyrimidine-nucleoside phosphorylase: Q4Q34_09120.
* ATP <=> 3',5'-Cyclic AMP. ATP <=> 3',5'-Cyclic AMP + Diphosphate (R00089, EC 4.6.1.1). Catalysed by adenylate cyclase: Q4Q34_14310.
* dATP <=> dADP. dATP + Pyruvate <=> dADP + Phosphoenolpyruvate (R01138, EC 2.7.1.40). Catalysed by pyruvate kinase: pyk.
* dADP <=> dAMP. ATP + dAMP <=> ADP + dADP (R01547, EC 2.7.4.3). Catalysed by adenylate kinase: Q4Q34_03250, Q4Q34_07535, Q4Q34_11310.
* dAMP <=> Deoxyadenosine. dAMP + H2O <=> Deoxyadenosine + Orthophosphate (R02088, EC 3.1.3.5). Catalysed by 5'-nucleotidase: Q4Q34_19540; 5'/3'-nucleotidase: surE.
* Deoxyadenosine <=> Adenine. Deoxyadenosine + Orthophosphate <=> Adenine + 2-Deoxy-D-ribose 1-phosphate (R02557, EC 2.4.2.1). Catalysed by purine-nucleoside phosphorylase: Q4Q34_10990; purine-nucleoside phosphorylase: deoD.
* dAMP <=> Deoxyadenosine. ATP + Deoxyadenosine <=> ADP + dAMP (R02089, EC 2.7.1.76). Catalysed by deoxyadenosine/deoxycytidine kinase: Q4Q34_04965.
* Methanethiol <=> Dimethyl sulfide. S-Adenosyl-L-methionine + Methanethiol <=> S-Adenosyl-L-homocysteine + Dimethyl sulfide (R11546, EC 2.1.1.334). Catalysed by methanethiol S-methyltransferase: Q4Q34_18685.
* L-Methionine <=> Methanethiol. L-Methionine + H2O <=> Methanethiol + Ammonia + 2-Oxobutanoate (R00654, EC 4.4.1.11). Catalysed by methionine-gamma-lyase: Q4Q34_15850.
* L-Methionine <=> L-Methionine S-oxide. L-Methionine + Thioredoxin disulfide + H2O <=> L-Methionine S-oxide + Thioredoxin (R02025, EC 1.8.4.14). Catalysed by L-methionine (R)-S-oxide reductase: Q4Q34_04235.
* Cob(I)yrinate a,c diamide <=> Adenosyl cobyrinate a,c diamide. Cob(I)yrinate a,c diamide + ATP <=> Adenosyl cobyrinate a,c diamide + Triphosphate (R05220, EC 2.5.1.17). Catalysed by cob(I)alamin adenosyltransferase: Q4Q34_01220.
* Hypoxanthine <=> Adenine. Adenine + H2O <=> Hypoxanthine + Ammonia (R01244, EC 3.5.4.2). Catalysed by adenine deaminase: ade (Q4Q34_18920).
* Hypoxanthine <=> Deoxyinosine. Deoxyinosine + Orthophosphate <=> Hypoxanthine + 2-Deoxy-D-ribose 1-phosphate (R02748, EC 2.4.2.1). Catalysed by purine-nucleoside phosphorylase: Q4Q34_10990; purine-nucleoside phosphorylase: deoD.
* Dimethylallyl diphosphate <=> tRNA containing 6-isopentenyladenosine. Dimethylallyl diphosphate + tRNA adenine <=> Diphosphate + tRNA containing 6-isopentenyladenosine (R01122, EC 2.5.1.75). Catalysed by tRNA dimethylallyltransferase: miaA (Q4Q34_19080).
* 3-Methyl-2-oxobutanoic acid <=> [Dihydrolipoyllysine-residue (2-methylpropanoyl)transferase] S-(2-methylpropanoyl)dihydrolipoyllysine. 3-Methyl-2-oxobutanoic acid + Enzyme N6-(lipoyl)lysine <=> [Dihydrolipoyllysine-residue (2-methylpropanoyl)transferase] S-(2-methylpropanoyl)dihydrolipoyllysine + CO2 (R01701, EC 1.2.4.4). Catalysed by 2-oxoisovalerate dehydrogenase E1 component: Q4Q34_16780.
* 2-Oxobutanoate <=> Propanoyl-CoA. 2-Oxobutanoate + CoA <=> Propanoyl-CoA + Formate (R06987, EC 2.3.1.54). Catalysed by formate C-acetyltransferase: pflB.
* 2-Oxobutanoate <=> 2-(alpha-Hydroxypropyl)thiamine diphosphate. 2-Oxobutanoate + Thiamin diphosphate <=> 2-(alpha-Hydroxypropyl)thiamine diphosphate + CO2 (R10996, EC 1.2.4.4). Catalysed by 2-oxoisovalerate dehydrogenase E1 component: Q4Q34_16780.
* 2-(alpha-Hydroxypropyl)thiamine diphosphate <=> Enzyme N6-(S-propyldihydrolipoyl)lysine. 2-(alpha-Hydroxypropyl)thiamine diphosphate + Enzyme N6-(lipoyl)lysine <=> Enzyme N6-(S-propyldihydrolipoyl)lysine + Thiamin diphosphate (R10997, EC 1.2.4.4). Catalysed by 2-oxoisovalerate dehydrogenase E1 component: Q4Q34_16780.
* (S)-3-Methyl-2-oxopentanoic acid <=> [Dihydrolipoyllysine-residue (2-methylpropanoyl)transferase] S-(2-methylbutanoyl)dihydrolipoyllysine. (S)-3-Methyl-2-oxopentanoic acid + Enzyme N6-(lipoyl)lysine <=> [Dihydrolipoyllysine-residue (2-methylpropanoyl)transferase] S-(2-methylbutanoyl)dihydrolipoyllysine + CO2 (R04225, EC 1.2.4.4). Catalysed by 2-oxoisovalerate dehydrogenase E1 component: Q4Q34_16780.
* alpha-D-Glucose <=> D-Fructose (R00878, EC 5.3.1.5). Catalysed by xylose isomerase: xylA (Q4Q34_12010).
* D-Fructose 1-phosphate <=> Glycerone phosphate. D-Fructose 1-phosphate <=> Glycerone phosphate + D-Glyceraldehyde (R02568, EC 4.1.2.13). Catalysed by fructose-bisphosphate aldolase, class II: fbaA.
* alpha-D-Glucose <=> beta-D-Glucose (R01602, EC 5.1.3.3). Catalysed by aldose 1-epimerase: Q4Q34_12225, Q4Q34_15605, Q4Q34_18360.
* alpha-D-Glucose <=> Dextrin. Dextrin + H2O <=> D-Glucose + Dextrin (R01791, EC 3.2.1.3). Catalysed by glucan 1,4-alpha-glucosidase: Q4Q34_03835.
* CTP <=> CMP. CTP + H2O <=> CMP + Diphosphate (R00515, EC 3.6.1.-). Catalysed by nucleoside triphosphate pyrophosphatase: Q4Q34_14465.
* CMP <=> Cytidine. CMP + H2O <=> Cytidine + Orthophosphate (R00511, EC 3.1.3.5). Catalysed by 5'-nucleotidase: Q4Q34_19540; 5'/3'-nucleotidase: surE.
* Cytidine <=> Uridine. Cytidine + H2O <=> Uridine + Ammonia (R01878, EC 3.5.4.5). Catalysed by cytidine deaminase: cdd (Q4Q34_11125).
* Cytidine <=> Cytosine. Cytidine + Orthophosphate <=> Cytosine + alpha-D-Ribose 1-phosphate (R02296, EC 2.4.2.2). Catalysed by purine/pyrimidine-nucleoside phosphorylase: Q4Q34_09120.
* CMP <=> Cytidine. ATP + Cytidine <=> ADP + CMP (R00513, EC 2.7.1.48). Catalysed by uridine kinase: udk (Q4Q34_02225).
* CMP <=> Cytidine. UTP + Cytidine <=> UDP + CMP (R00516). Catalysed by uridine kinase: udk.
* CMP <=> Cytidine. GTP + Cytidine <=> GDP + CMP (R00517, EC 2.7.1.48). Catalysed by uridine kinase: udk.
* CMP <=> Cytidine. dATP + Cytidine <=> dADP + CMP (R01548). Catalysed by uridine kinase: udk.
* CMP <=> Cytidine. dGTP + Cytidine <=> dGDP + CMP (R02091). Catalysed by uridine kinase: udk.
* CMP <=> Cytidine. dCTP + Cytidine <=> dCDP + CMP (R02371). Catalysed by uridine kinase: udk.
* CMP <=> Cytidine. dUTP + Cytidine <=> dUDP + CMP (R02372). Catalysed by uridine kinase: udk.
* CDP <=> CMP. ATP + CMP <=> ADP + CDP (R00512, EC 2.7.4.25). Catalysed by CMP/dCMP kinase: cmk (Q4Q34_16435).
* dUMP <=> dCMP. dCMP + H2O <=> dUMP + Ammonia (R01663, EC 3.5.4.12). Catalysed by dCMP deaminase: Q4Q34_09075.
* L-Serine <=> Dehydroalanine. L-Serine <=> Dehydroalanine + H2O (R00590, EC 4.3.1.17). Catalysed by L-serine dehydratase: Q4Q34_15900.
* L-Serine <=> L-Cysteine. L-Serine + Hydrogen sulfide <=> L-Cysteine + H2O (R00891, EC 4.2.1.22). Catalysed by cystathionine beta-synthase: Q4Q34_12595, Q4Q34_17660.
* L-Serine <=> 5,10-Methylenetetrahydromethanopterin. L-Serine + 5,6,7,8-Tetrahydromethanopterin <=> 5,10-Methylenetetrahydromethanopterin + Glycine + H2O (R09099, EC 2.1.2.1). Catalysed by glycine hydroxymethyltransferase: glyA.
* Chitobiose <=> N-Acetyl-D-glucosamine. Chitobiose + H2O <=> 2 N-Acetyl-D-glucosamine (R00022, EC 3.2.1.52). Catalysed by beta-N-acetylhexosaminidase: Q4Q34_18110.
* Uroporphyrinogen I <=> Coproporphyrinogen I. Uroporphyrinogen I <=> Coproporphyrinogen I + 4 CO2 (R04972, EC 4.1.1.37). Catalysed by uroporphyrinogen decarboxylase: hemE.
* Protoporphyrin <=> Magnesium protoporphyrin. ATP + Protoporphyrin + Magnesium cation + H2O <=> ADP + Orthophosphate + Magnesium protoporphyrin + 2 H+ (R03877, EC 6.6.1.1). Catalysed by magnesium chelatase subunit I: Q4Q34_13000.
* Heme <=> Heme O. Heme + H2O + trans,trans-Farnesyl diphosphate <=> Heme O + Diphosphate (R07411, EC 2.5.1.141). Catalysed by heme o synthase: cyoE (Q4Q34_09710).
* Heme O <=> Heme A. Heme O + H2O + 2 Acceptor <=> Heme A + 2 Reduced acceptor (R07412, EC 1.17.99.9). Catalysed by heme a synthase: Q4Q34_14115.
* Hydroxyproline <=> L-1-Pyrroline-3-hydroxy-5-carboxylate. Hydroxyproline + NAD+ <=> L-1-Pyrroline-3-hydroxy-5-carboxylate + NADH + H+ (R03291, EC 1.5.1.2). Catalysed by pyrroline-5-carboxylate reductase: proC.
* Hydroxyproline <=> L-1-Pyrroline-3-hydroxy-5-carboxylate. Hydroxyproline + NADP+ <=> L-1-Pyrroline-3-hydroxy-5-carboxylate + NADPH + H+ (R03293, EC 1.5.1.2). Catalysed by pyrroline-5-carboxylate reductase: proC.
* alpha-D-Ribose 1-phosphate <=> D-Ribose 5-phosphate (R01057, EC 5.4.2.2). Catalysed by phosphoglucomutase: Q4Q34_13225.
* UMP <=> UTP. UTP + H2O <=> UMP + Diphosphate (R00662, EC 3.6.1.-). Catalysed by nucleoside triphosphate pyrophosphatase: Q4Q34_14465.
* UMP <=> Uridine. UMP + H2O <=> Uridine + Orthophosphate (R00963, EC 3.1.3.5). Catalysed by 5'-nucleotidase: Q4Q34_19540; 5'/3'-nucleotidase: surE.
* UMP <=> Uracil. UMP + Diphosphate <=> Uracil + 5-Phospho-alpha-D-ribose 1-diphosphate (R00966, EC 2.4.2.9). Catalysed by uracil phosphoribosyltransferase: upp (Q4Q34_07010); pyrimidine operon attenuation protein / uracil phosphoribosyltransferase: Q4Q34_00205, pyrR (Q4Q34_16465).
* UMP <=> Uridine. UTP + Uridine <=> UDP + UMP (R00967). Catalysed by uridine kinase: udk.
* UMP <=> Uridine. GTP + Uridine <=> GDP + UMP (R00968, EC 2.7.1.48). Catalysed by uridine kinase: udk.
* UMP <=> Uridine. ITP + Uridine <=> IDP + UMP (R00970). Catalysed by uridine kinase: udk.
* UMP <=> Uridine. dGTP + Uridine <=> dGDP + UMP (R01880). Catalysed by uridine kinase: udk.
* UMP <=> Uridine. dTTP + Uridine <=> dTDP + UMP (R02097). Catalysed by uridine kinase: udk.
* UMP <=> Uridine. dCTP + Uridine <=> dCDP + UMP (R02327). Catalysed by uridine kinase: udk.
* UMP <=> Uridine. dUTP + Uridine <=> dUDP + UMP (R02332). Catalysed by uridine kinase: udk.
* Thiamin diphosphate <=> Thiamin monophosphate. Thiamin diphosphate + H2O <=> Thiamin monophosphate + Orthophosphate (R00615, EC 3.6.1.-). Catalysed by ribosome biogenesis GTPase / thiamine phosphate phosphatase: rsgA.
* Thiamin diphosphate <=> Thiamin triphosphate. Thiamin diphosphate + ADP <=> Thiamin triphosphate + AMP (R11319, EC 2.7.4.3). Catalysed by adenylate kinase: Q4Q34_03250, Q4Q34_07535, Q4Q34_11310.
* 2-Polyprenyl-6-methoxy-1,4-benzoquinone <=> 2-Polyprenyl-3-methyl-6-methoxy-1,4-benzoquinone. 2-Polyprenyl-6-methoxy-1,4-benzoquinone + S-Adenosyl-L-methionine <=> 2-Polyprenyl-3-methyl-6-methoxy-1,4-benzoquinone + S-Adenosyl-L-homocysteine (R08774). Catalysed by demethylmenaquinone methyltransferase / 2-methoxy-6-polyprenyl-1,4-benzoquinol methylase: ubiE.
* Links Ubiquinol and Ubiquinone. 2 Ubiquinol + Oxygen + 4 H+ <=> 2 Ubiquinone + 2 H2O + 4 H+ (R11325, EC 7.1.1.7). Catalysed by cytochrome bd ubiquinol oxidase subunit I: Q4Q34_16225; cytochrome bd ubiquinol oxidase subunit II: Q4Q34_16220.
* meso-2,6-Diaminoheptanedioate <=> UDP-N-acetylmuramoyl-L-alanyl-gamma-D-glutamyl-meso-2,6-diaminopimelate. ATP + UDP-N-acetylmuramoyl-L-alanyl-D-glutamate + meso-2,6-Diaminoheptanedioate <=> ADP + Orthophosphate + UDP-N-acetylmuramoyl-L-alanyl-gamma-D-glutamyl-meso-2,6-diaminopimelate (R02788, EC 6.3.2.13). Catalysed by UDP-N-acetylmuramoyl-L-alanyl-D-glutamate--2,6-diaminopimelate ligase: Q4Q34_03040.
* UDP-N-acetylmuramoyl-L-alanyl-gamma-D-glutamyl-meso-2,6-diaminopimelate <=> UDP-N-acetylmuramoyl-L-alanyl-D-glutamyl-6-carboxy-L-lysyl-D-alanyl-D-alanine. ATP + UDP-N-acetylmuramoyl-L-alanyl-gamma-D-glutamyl-meso-2,6-diaminopimelate + D-Alanyl-D-alanine <=> ADP + Orthophosphate + UDP-N-acetylmuramoyl-L-alanyl-D-glutamyl-6-carboxy-L-lysyl-D-alanyl-D-alanine (R04617, EC 6.3.2.10). Catalysed by UDP-N-acetylmuramoyl-tripeptide--D-alanyl-D-alanine ligase: murF (Q4Q34_11105).
* UDP-N-acetylmuramoyl-L-alanyl-D-glutamyl-6-carboxy-L-lysyl-D-alanyl-D-alanine <=> Undecaprenyl-diphospho-N-acetylmuramoyl-L-alanyl-D-glutamyl-meso-2,6-diaminopimeloyl-D-alanyl-D-alanine. UDP-N-acetylmuramoyl-L-alanyl-D-glutamyl-6-carboxy-L-lysyl-D-alanyl-D-alanine + di-trans,poly-cis-Undecaprenyl phosphate <=> UMP + Undecaprenyl-diphospho-N-acetylmuramoyl-L-alanyl-D-glutamyl-meso-2,6-diaminopimeloyl-D-alanyl-D-alanine (R05630, EC 2.7.8.13). Catalysed by phospho-N-acetylmuramoyl-pentapeptide-transferase: mraY (Q4Q34_03035).
* Undecaprenyl-diphospho-N-acetylmuramoyl-L-alanyl-D-glutamyl-meso-2,6-diaminopimeloyl-D-alanyl-D-alanine <=> Undecaprenyl-diphospho-N-acetylmuramoyl-(N-acetylglucosamine)-L-alanyl-D-glutamyl-meso-2,6-diaminopimeloyl-D-alanyl-D-alanine. Undecaprenyl-diphospho-N-acetylmuramoyl-L-alanyl-D-glutamyl-meso-2,6-diaminopimeloyl-D-alanyl-D-alanine + UDP-N-acetyl-alpha-D-glucosamine <=> Undecaprenyl-diphospho-N-acetylmuramoyl-(N-acetylglucosamine)-L-alanyl-D-glutamyl-meso-2,6-diaminopimeloyl-D-alanyl-D-alanine + UDP (R05032, EC 2.4.1.227). Catalysed by UDP-N-acetylglucosamine--N-acetylmuramyl-(pentapeptide) pyrophosphoryl-undecaprenol N-acetylglucosamine transferase: murG (Q4Q34_03020).
* Sucrose <=> D-Glucose + D-Fructose. Sucrose + H2O <=> D-Fructose + D-Glucose (R00801, EC 3.2.1.20). Catalysed by alpha-glucosidase: Q4Q34_01845, Q4Q34_07600, Q4Q34_10560.
* Cellobiose <=> D-Glucose. Cellobiose + H2O <=> 2 D-Glucose (R00306, EC 3.2.1.21). Catalysed by beta-glucosidase: Q4Q34_01865, Q4Q34_03855, bglX, Q4Q34_10490, Q4Q34_10570, Q4Q34_18235, Q4Q34_18240.
* Cellulose <=> Cellodextrin. Cellulose + H2O <=> Cellulose + Cellodextrin (R11307, EC 3.2.1.4). Catalysed by endoglucanase: Q4Q34_18275.
* Cellodextrin <=> Cellobiose. Cellodextrin + (n-2) H2O <=> (n-2) D-Glucose + Cellobiose (R02887, EC 3.2.1.21). Catalysed by beta-glucosidase: Q4Q34_01865, Q4Q34_03855, bglX, Q4Q34_10490, Q4Q34_10570, Q4Q34_18235, Q4Q34_18240.
* Cellodextrin <=> Cellobiose (R11308, EC 3.2.1.4). Catalysed by endoglucanase: Q4Q34_18275.
* beta-D-Glucoside <=> D-Glucose. beta-D-Glucoside + H2O <=> D-Glucose + ROH (R03527, EC 3.2.1.21). Catalysed by beta-glucosidase: Q4Q34_01865, Q4Q34_03855, bglX, Q4Q34_10490, Q4Q34_10570, Q4Q34_18235, Q4Q34_18240.
* D-Glucuronolactone <=> D-Glucarate. D-Glucuronolactone + NAD+ + 2 H2O <=> D-Glucarate + NADH + H+ (R02957, EC 1.2.1.3). Catalysed by aldehyde dehydrogenase (NAD+): Q4Q34_15880.
* O-Succinyl-L-homoserine <=> L-Homocysteine. O-Succinyl-L-homoserine + Hydrogen sulfide <=> L-Homocysteine + Succinate (R01288, EC 2.5.1.-). Catalysed by O-succinylhomoserine sulfhydrylase: Q4Q34_10115.
* Indole-3-acetaldehyde <=> Indole-3-acetate. Indole-3-acetaldehyde + NAD+ + H2O <=> Indole-3-acetate + NADH + H+ (R02678, EC 1.2.1.3). Catalysed by aldehyde dehydrogenase (NAD+): Q4Q34_15880.
* 3-Indoleacetonitrile <=> Indole-3-acetate. 3-Indoleacetonitrile + 2 H2O <=> Indole-3-acetate + Ammonia (R03093, EC 3.5.5.1). Catalysed by nitrilase: Q4Q34_10710.
* L-Formylkynurenine <=> Formylanthranilate. L-Formylkynurenine + H2O <=> Formylanthranilate + L-Alanine (R03936, EC 3.7.1.3). Catalysed by kynureninase: kynU.
* Anthranilate <=> L-Kynurenine. L-Kynurenine + H2O <=> Anthranilate + L-Alanine (R00987, EC 3.7.1.3). Catalysed by kynureninase: kynU.
* 3-Hydroxyanthranilate <=> Cinnavalininate. 2 3-Hydroxyanthranilate + 4 Oxygen <=> Cinnavalininate + 2 Superoxide + 2 Hydrogen peroxide + 2 H+ (R02670, EC 1.11.1.21). Catalysed by catalase-peroxidase: katG.
* Nicotinate D-ribonucleotide <=> Nicotinate D-ribonucleoside. Nicotinate D-ribonucleotide + H2O <=> Nicotinate D-ribonucleoside + Orthophosphate (R03346, EC 3.1.3.5). Catalysed by 5'-nucleotidase: Q4Q34_19540; 5'/3'-nucleotidase: surE.
* Nicotinate D-ribonucleoside <=> Nicotinate. Nicotinate D-ribonucleoside + Orthophosphate <=> Nicotinate + alpha-D-Ribose 1-phosphate + H+ (R02295, EC 2.4.2.1). Catalysed by purine-nucleoside phosphorylase: Q4Q34_10990; purine-nucleoside phosphorylase: deoD.
* NAD+ <=> NADP+. ATP + NAD+ <=> ADP + NADP+ (R00104, EC 2.7.1.23). Catalysed by NAD+ kinase: Q4Q34_09860.
* NAD+ <=> Nicotinamide. NAD+ + Histone N6-acetyl-L-lysine + H2O <=> Nicotinamide + Histone-L-lysine + O-Acetyl-ADP-ribose + H+ (R10633, EC 2.3.1.286). Catalysed by NAD-dependent protein deacetylase/lipoamidase: Q4Q34_13485.
* NAD+ <=> Nicotinamide. NAD+ + Protein N6-acetyl-L-lysine + H2O <=> Nicotinamide + Protein lysine + O-Acetyl-ADP-ribose + H+ (R10634, EC 2.3.1.286). Catalysed by NAD-dependent protein deacetylase/lipoamidase: Q4Q34_13485.
* dGDP <=> dGTP. dGTP + Pyruvate <=> dGDP + Phosphoenolpyruvate (R01858, EC 2.7.1.40). Catalysed by pyruvate kinase: pyk.
* dGDP <=> dGMP. ATP + dGMP <=> ADP + dGDP (R02090, EC 2.7.4.8). Catalysed by guanylate kinase: gmk.
* dCDP <=> dCMP. ATP + dCMP <=> ADP + dCDP (R01665, EC 2.7.4.25). Catalysed by CMP/dCMP kinase: cmk.
* Links Enzyme N6-(lipoyl)lysine + 4-Methyl-2-oxopentanoate and [Dihydrolipoyllysine-residue (2-methylpropanoyl)transferase] S-(3-methylbutanoyl)dihydrolipoyllysine. 4-Methyl-2-oxopentanoate + Enzyme N6-(lipoyl)lysine <=> [Dihydrolipoyllysine-residue (2-methylpropanoyl)transferase] S-(3-methylbutanoyl)dihydrolipoyllysine + CO2 (R01702, EC 1.2.4.4). Catalysed by 2-oxoisovalerate dehydrogenase E1 component: Q4Q34_16780.
* 1,4-beta-D-Mannan <=> D-Mannose. 1,4-beta-D-Mannan + (n-1) H2O <=> n D-Mannose (R01332, EC 3.2.1.78). Catalysed by mannan endo-1,4-beta-mannosidase: Q4Q34_15295, Q4Q34_15315; mannan endo-1,4-beta-mannosidase: Q4Q34_15290.
* L-Alanine <=> Pyruvate. L-Alanine + NAD+ + H2O <=> Pyruvate + Ammonia + NADH + H+ (R00396, EC 1.4.1.1). Catalysed by alanine dehydrogenase: ald (Q4Q34_05315), Q4Q34_17230.
* L-Alanine <=> D-Alanine (R00401, EC 5.1.1.1). Catalysed by alanine racemase: alr (Q4Q34_04860).
* Indole <=> L-Tryptophan. L-Serine + Indole <=> L-Tryptophan + H2O (R00674, EC 4.2.1.20). Catalysed by tryptophan synthase alpha chain: trpA; tryptophan synthase beta chain: trpB.
* Pyridoxal phosphate <=> Pyridoxamine phosphate. Pyridoxamine phosphate + H2O + Oxygen <=> Pyridoxal phosphate + Ammonia + Hydrogen peroxide (R00277, EC 1.4.3.5). Catalysed by pyridoxamine 5'-phosphate oxidase: pdxH.
* 2-Dehydro-3-deoxy-D-gluconate <=> (4S)-4,6-Dihydroxy-2,5-dioxohexanoate. 2-Dehydro-3-deoxy-D-gluconate + NAD+ <=> (4S)-4,6-Dihydroxy-2,5-dioxohexanoate + NADH + H+ (R01542, EC 1.1.1.127). Catalysed by 2-dehydro-3-deoxy-D-gluconate 5-dehydrogenase: Q4Q34_12150.
* Thiamine <=> 5-(2-Hydroxyethyl)-4-methylthiazole + 4-Amino-5-hydroxymethyl-2-methylpyrimidine. Thiamine + H2O <=> 4-Amino-5-hydroxymethyl-2-methylpyrimidine + 5-(2-Hydroxyethyl)-4-methylthiazole + H+ (R02133, EC 3.5.99.2). Catalysed by thiaminase (transcriptional activator TenA): tenA (Q4Q34_02115).
* 4-Amino-5-aminomethyl-2-methylpyrimidine <=> 4-Amino-5-hydroxymethyl-2-methylpyrimidine. 4-Amino-5-aminomethyl-2-methylpyrimidine + H2O <=> 4-Amino-5-hydroxymethyl-2-methylpyrimidine + Ammonia (R09993, EC 3.5.99.2). Catalysed by thiaminase (transcriptional activator TenA): tenA.
* Thymine <=> Thymidine. Thymidine + Orthophosphate <=> Thymine + 2-Deoxy-D-ribose 1-phosphate (R01570, EC 2.4.2.2). Catalysed by purine/pyrimidine-nucleoside phosphorylase: Q4Q34_09120.
* Thymidine <=> dTMP. ATP + Thymidine <=> ADP + dTMP (R01567, EC 2.7.1.21). Catalysed by thymidine kinase: Q4Q34_04855.
* dTTP <=> dTMP. dTTP + H2O <=> dTMP + Diphosphate (R11323, EC 3.6.1.-). Catalysed by nucleoside triphosphate pyrophosphatase: Q4Q34_14465.
* Thymidine <=> dTMP. dTMP + H2O <=> Thymidine + Orthophosphate (R01569, EC 3.1.3.5). Catalysed by 5'-nucleotidase: Q4Q34_19540; 5'/3'-nucleotidase: surE.
* 7,8-Diaminononanoate <=> 8-Amino-7-(carboxyamino)nonanoate. 7,8-Diaminononanoate + CO2 <=> 8-Amino-7-(carboxyamino)nonanoate (R12933, EC 6.3.3.3). Catalysed by dethiobiotin synthetase: bioD.
* 3-Hydroxypimeloyl-CoA <=> 3-Oxopimeloyl-CoA. 3-Hydroxypimeloyl-CoA + NAD+ <=> 3-Oxopimeloyl-CoA + NADH + H+ (R05305, EC 1.1.1.35). Catalysed by 3-hydroxyacyl-CoA dehydrogenase: Q4Q34_13055.
* 3-Oxopimeloyl-CoA <=> Glutaryl-CoA. 3-Oxopimeloyl-CoA + CoA <=> Glutaryl-CoA + Acetyl-CoA (R05586, EC 2.3.1.16). Catalysed by acetyl-CoA acyltransferase: Q4Q34_13045.
* Biotin <=> Biotinyl-5'-AMP. ATP + Biotin <=> Diphosphate + Biotinyl-5'-AMP (R01074, EC 6.3.4.15). Catalysed by BirA family transcriptional regulator, biotin operon repressor / biotin---[acetyl-CoA-carboxylase] ligase: Q4Q34_11810.
* Biotinyl-5'-AMP <=> Holo-[carboxylase]. Biotinyl-5'-AMP + Apo-[carboxylase] <=> AMP + Holo-[carboxylase] (R05145, EC 6.3.4.15). Catalysed by BirA family transcriptional regulator, biotin operon repressor / biotin---[acetyl-CoA-carboxylase] ligase: Q4Q34_11810.
* HCO3- <=> CO2. HCO3- + H+ <=> CO2 + H2O (R10092, EC 4.2.1.1). Catalysed by carbonic anhydrase: Q4Q34_08430; carbonic anhydrase: Q4Q34_14680.
* Starch <=> alpha-D-Glucose. Starch + H2O <=> D-Glucose + Starch (R01790, EC 3.2.1.3). Catalysed by glucan 1,4-alpha-glucosidase: Q4Q34_03835.
* Starch <=> Dextrin. Starch <=> Dextrin + Maltose (R02112, EC 3.2.1.1). Catalysed by alpha-amylase: Q4Q34_01405, Q4Q34_12640.
* Maltodextrin <=> Maltose. Maltodextrin + H2O <=> Maltose (R11262, EC 3.2.1.1). Catalysed by alpha-amylase: Q4Q34_01405, Q4Q34_12640.
* Maltose <=> D-Glucose. Maltose + H2O <=> 2 D-Glucose (R00028, EC 3.2.1.20). Catalysed by alpha-glucosidase: Q4Q34_01845, Q4Q34_07600, Q4Q34_10560.
* Maltose <=> D-Glucose. Maltose + Orthophosphate <=> D-Glucose + beta-D-Glucose 1-phosphate (R01555, EC 2.4.1.8). Catalysed by maltose phosphorylase: Q4Q34_01425.
* Tetrahydrobiopterin <=> 4a-Hydroxytetrahydrobiopterin. L-Phenylalanine + Tetrahydrobiopterin + Oxygen <=> L-Tyrosine + 4a-Hydroxytetrahydrobiopterin (R07211, EC 1.14.16.1). Catalysed by phenylalanine-4-hydroxylase: Q4Q34_03565.
* 4a-Hydroxytetrahydrobiopterin <=> Dihydrobiopterin. 4a-Hydroxytetrahydrobiopterin <=> Dihydrobiopterin + H2O (R04734, EC 4.2.1.96). Catalysed by 4a-hydroxytetrahydrobiopterin dehydratase: Q4Q34_16655.
* Tetrahydrobiopterin <=> 7,8-Dihydrobiopterin. Tetrahydrobiopterin + NADP+ <=> 7,8-Dihydrobiopterin + NADPH + H+ (R11765, EC 1.5.1.3). Catalysed by dihydrofolate reductase: Q4Q34_04375.
* O-Acetyl-L-serine <=> S-Sulfo-L-cysteine. O-Acetyl-L-serine + Thiosulfate <=> S-Sulfo-L-cysteine + Acetate (R03132, EC 2.5.1.144). Catalysed by S-sulfo-L-cysteine synthase (O-acetyl-L-serine-dependent): cysM (Q4Q34_10190).
